A KEGG organism pathway
Organism: Nannocystis punicea (Prokaryotes > Bacteria > Myxococcota > Nannocystis)
Genes are placed on KEGG's reference pathway by orthology. The organism may not use every step.

## Reaction sequence 1
Step 1: D-Fructose 6-phosphate => D-Glucosamine 6-phosphate. L-Glutamine + D-Fructose 6-phosphate <=> L-Glutamate + D-Glucosamine 6-phosphate (R00768, EC 2.6.1.16). Catalysed by glutamine---fructose-6-phosphate transaminase (isomerizing): glmS (O0S08_28500).
Step 2: D-Glucosamine 6-phosphate => alpha-D-Glucosamine 1-phosphate. alpha-D-Glucosamine 1-phosphate <=> D-Glucosamine 6-phosphate (R02060, EC 5.4.2.10). Catalysed by phosphoglucosamine mutase: glmM (O0S08_16075).
Step 3: alpha-D-Glucosamine 1-phosphate => N-Acetyl-alpha-D-glucosamine 1-phosphate. Acetyl-CoA + alpha-D-Glucosamine 1-phosphate <=> CoA + N-Acetyl-alpha-D-glucosamine 1-phosphate (R05332, EC 2.3.1.157). Catalysed by bifunctional UDP-N-acetylglucosamine pyrophosphorylase / glucosamine-1-phosphate N-acetyltransferase: O0S08_25255.
Step 4: N-Acetyl-alpha-D-glucosamine 1-phosphate => UDP-N-acetyl-alpha-D-glucosamine. UTP + N-Acetyl-alpha-D-glucosamine 1-phosphate <=> Diphosphate + UDP-N-acetyl-alpha-D-glucosamine (R00416, EC 2.7.7.23). Catalysed by bifunctional UDP-N-acetylglucosamine pyrophosphorylase / glucosamine-1-phosphate N-acetyltransferase: O0S08_25255.
Step 5: UDP-N-acetyl-alpha-D-glucosamine => UDP-N-acetyl-3-(1-carboxyvinyl)-D-glucosamine. Phosphoenolpyruvate + UDP-N-acetyl-alpha-D-glucosamine <=> UDP-N-acetyl-3-(1-carboxyvinyl)-D-glucosamine + Orthophosphate (R00660, EC 2.5.1.7). Catalysed by UDP-N-acetylglucosamine 1-carboxyvinyltransferase: murA (O0S08_00715).
Step 6: UDP-N-acetyl-3-(1-carboxyvinyl)-D-glucosamine => UDP-N-acetylmuramate. UDP-N-acetylmuramate + NAD+ <=> UDP-N-acetyl-3-(1-carboxyvinyl)-D-glucosamine + NADH + H+ (R03191, EC 1.3.1.98). Catalysed by UDP-N-acetylmuramate dehydrogenase: murB (O0S08_04295). Alternatively: UDP-N-acetylmuramate + NADP+ <=> UDP-N-acetyl-3-(1-carboxyvinyl)-D-glucosamine + NADPH + H+ (R03192, EC 1.3.1.98). Catalysed by UDP-N-acetylmuramate dehydrogenase: murB.

## Reaction sequence 2
Step 1: alpha-D-Galactose => alpha-D-Galactose 1-phosphate. ATP + alpha-D-Galactose <=> ADP + alpha-D-Galactose 1-phosphate (R01092, EC 2.7.1.6). Catalysed by galactokinase: galK (O0S08_31455).
Step 2: alpha-D-Galactose 1-phosphate => UDP-alpha-D-galactose. UDP-glucose + alpha-D-Galactose 1-phosphate <=> D-Glucose 1-phosphate + UDP-alpha-D-galactose (R00955, EC 2.7.7.12). Catalysed by UDPglucose--hexose-1-phosphate uridylyltransferase: galT (O0S08_31450).

## Reaction sequence 3
Step 1: UDP-N-acetyl-alpha-D-glucosamine <=> UDP-N-acetyl-D-mannosamine (R00420, EC 5.1.3.14). Catalysed by UDP-N-acetylglucosamine 2-epimerase (non-hydrolysing): wecB (O0S08_50785).
Step 2: UDP-N-acetyl-D-mannosamine => UDP-N-acetyl-D-mannosaminouronate. UDP-N-acetyl-D-mannosamine + 2 NAD+ + H2O <=> UDP-N-acetyl-D-mannosaminouronate + 2 NADH + 2 H+ (R03317, EC 1.1.1.336). Catalysed by UDP-N-acetyl-D-mannosaminuronic acid dehydrogenase: wecC (O0S08_50780).

## Reaction sequence 4
Step 1: UDP-glucose <=> UDP-alpha-D-galactose (R00291, EC 5.1.3.2). Catalysed by UDP-glucose 4-epimerase: O0S08_15915, O0S08_27120, galE (O0S08_31475).
Step 2: UDP-alpha-D-galactose <=> UDP-alpha-D-galactofuranose (R00505, EC 5.4.99.9). Catalysed by UDP-galactopyranose mutase: glf (O0S08_31465).

## Reaction sequence 5 (genes listed for only part of it)
Step 1: Sedoheptulose 7-phosphate => D-glycero-beta-D-manno-Heptose 7-phosphate. Reaction R05645. No gene is listed for this step.
Step 2: D-glycero-beta-D-manno-Heptose 7-phosphate => D-glycero-beta-D-manno-Heptose 1,7-bisphosphate. ATP + D-glycero-beta-D-manno-Heptose 7-phosphate <=> ADP + D-glycero-beta-D-manno-Heptose 1,7-bisphosphate (R05646, EC 2.7.1.167). Catalysed by D-beta-D-heptose 7-phosphate kinase / D-beta-D-heptose 1-phosphate adenosyltransferase: rfaE2 (O0S08_26610).
Step 3: D-glycero-beta-D-manno-Heptose 1,7-bisphosphate => D-glycero-beta-D-manno-Heptose 1-phosphate. D-glycero-beta-D-manno-Heptose 1,7-bisphosphate + H2O <=> D-glycero-beta-D-manno-Heptose 1-phosphate + Orthophosphate (R05647, EC 3.1.3.82). Catalysed by D-glycero-D-manno-heptose 1,7-bisphosphate phosphatase: O0S08_26605.
Step 4: D-glycero-beta-D-manno-Heptose 1-phosphate => ADP-D-glycero-beta-D-manno-heptose. ATP + D-glycero-beta-D-manno-Heptose 1-phosphate <=> Diphosphate + ADP-D-glycero-beta-D-manno-heptose (R05644, EC 2.7.7.70). Catalysed by D-beta-D-heptose 7-phosphate kinase / D-beta-D-heptose 1-phosphate adenosyltransferase: rfaE2.
Step 5: ADP-D-glycero-beta-D-manno-heptose => ADP-L-glycero-beta-D-manno-heptose. Reaction R05176. No gene is listed for this step.

## Further reactions
D-Glucose 1-phosphate => CDP-glucose. CTP + D-Glucose 1-phosphate <=> Diphosphate + CDP-glucose (R00956, EC 2.7.7.33). Catalysed by glucose-1-phosphate cytidylyltransferase: rfbF (O0S08_38530).
dTDP-4-dehydro-beta-L-rhamnose => dTDP-L-rhamnose. dTDP-L-rhamnose + NADP+ <=> dTDP-4-dehydro-beta-L-rhamnose + NADPH + H+ (R02777, EC 1.1.1.133). Catalysed by dTDP-4-dehydrorhamnose reductase: O0S08_31470.
D-glycero-alpha-D-manno-Heptose 1,7-bisphosphate => D-glycero-alpha-D-manno-Heptose 1-phosphate. D-glycero-alpha-D-manno-Heptose 1,7-bisphosphate + H2O <=> D-glycero-alpha-D-manno-Heptose 1-phosphate + Orthophosphate (R09771, EC 3.1.3.83). Catalysed by D-glycero-D-manno-heptose 1,7-bisphosphate phosphatase: O0S08_26605.
alpha-D-Glucose => alpha-D-Glucose 6-phosphate. ATP + alpha-D-Glucose <=> ADP + alpha-D-Glucose 6-phosphate (R01786, EC 2.7.1.2). Catalysed by glucokinase: O0S08_22855.
UDP-glucose => UDP-glucuronate. UDP-glucose + H2O + 2 NAD+ <=> UDP-glucuronate + 2 NADH + 2 H+ (R00286, EC 1.1.1.22). Catalysed by UDPglucose 6-dehydrogenase: O0S08_11780.
D-Glucose 1-phosphate => ADP-glucose. ATP + D-Glucose 1-phosphate <=> Diphosphate + ADP-glucose (R00948, EC 2.7.7.27). Catalysed by glucose-1-phosphate adenylyltransferase: glgC (O0S08_42015).
alpha-D-Glucose 6-phosphate <=> D-Fructose 6-phosphate (R13199, EC 5.3.1.9). Catalysed by glucose-6-phosphate isomerase: O0S08_18800.
UDP-L-arabinose <=> UDP-L-arabinofuranose (R09009, EC 5.4.99.9). Catalysed by UDP-galactopyranose mutase: glf.

The pathway described above: Biosynthesis of nucleotide sugars - Nannocystis punicea
KEGG pathway nann01250
Class: Pathway map

## Modules complete in this genome
UDP-Gal biosynthesis, Gal => UDP-Gal (M00554)
UDP-GlcNAc biosynthesis, prokaryotes, Fru-6P => UDP-GlcNAc (M00909)
UDP-MurNAc biosynthesis, Fru-6P => UDP-MurNAc (M00995)
UDP-ManNAcA biosynthesis, UDP-GlcNAc => UDP-ManNAcA (M01014)
UDP-Galf biosynthesis, UDP-Glc => UDP-Galf (M01004)
